NAD metabolism in Haemophilus influenzae R2846
Subsystem of AGORA 1.03 Haemophilus influenzae R2846, a genome-scale metabolic model of Haemophilus influenzae R2846. It holds 14 reactions and 7 genes.

1. NAD Kinase (NADK), EC 2.7.1.23
   ATP + NAD+ -> ADP + H+ + NADP+  (cytosol)
   Genes: g.545.peg.1608

2. NAD kinase (dTTP) (NADK2), EC 2.7.1.23
   dTTP + NAD+ -> dTDP + H+ + NADP+  (cytosol)
   Genes: g.545.peg.1608

3. nicotinamide-nucleotide adenylyltransferase (NMNAT), EC 2.7.7.1, 2.7.7.18
   ATP + H+ + NMN -> NAD+ + Diphosphate  (cytosol)
   Genes: g.545.peg.198

4. NMN phosphatase (NMNPH)
   ADP + H+ + NMN -> ATP + N-Ribosylnicotinamide  (cytosol)
   Genes: g.545.peg.198 or g.545.peg.290

5. Purine-Nucleoside Phosphorylase (PNP), EC 2.4.2, 2.4.2.1
   phosphate + N-Ribosylnicotinamide <-> H+ + Nicotinamide + alpha-D-Ribose 1-phosphate  (cytosol)
   Genes: g.545.peg.1294

6. nucleotide phosphatase (NP1_r), EC 2.4.2.1
   H+ + Nicotinate + alpha-D-Ribose 1-phosphate <-> Nicotinate D-ribonucleoside + phosphate  (cytosol)
   Genes: g.545.peg.1294

7. NAD(P) transhydrogenase (B-specific) (THD1)
   NAD+ + NADPH <-> NADH + NADP+  (cytosol)
   Genes: g.545.peg.1090 or g.545.peg.1337

8. NAD(P) transhydrogenase (THD2), EC 1.6.1.1
   2 H+ [extracellular space] + NADH [cytosol] + NADP+ [cytosol] -> 2 H+ [cytosol] + NAD+ [cytosol] + NADPH [cytosol]
   Genes: g.545.peg.1090 and g.545.peg.1337

9. NAD synthase (nh3) (NADS1), EC 6.3.1.5, 6.3.5.1
   ATP + Deamino-NAD+ + Ammonium -> AMP + H+ + NAD+ + Diphosphate  (cytosol)

10. NAD Synthase (Glutamine-Hydrolysing) (NADS2), EC 6.3.5.1
   ATP + Deamino-NAD+ + L-glutamine + H2O -> AMP + L-glutamate(1-) + H+ + NAD+ + Diphosphate  (cytosol)

11. NAPRTase (NAPRT), EC 2.4.2.11
   H+ + Nicotinate + 5-Phospho-alpha-D-ribose 1-diphosphate -> Nicotinate D-ribonucleotide + Diphosphate  (cytosol)
   Genes: unknown gene

12. Nicotinate-Nucleotide Adenylyltransferase (NNATr), EC 2.7.7.1, 2.7.7.18
   ATP + H+ + Nicotinate D-ribonucleotide -> Deamino-NAD+ + Diphosphate  (cytosol)

13. Nicotinate-nucleotide dimethylbenzimidazole phosphoribosyltransferase (NNDMBRT), EC 2.4.2.21
   5,6-Dimethylbenzimidazole + Nicotinate D-ribonucleotide -> N1-(5-Phospho-alpha-D-ribosyl)-5,6-dimethylbenzimidazole + H+ + Nicotinate  (cytosol)
   Genes: unknown gene

14. Nicotinate D-Ribonucleotide Phosphohydrolase (NT5C), EC 3.1.3.-, 3.1.3.5
   H2O + Nicotinate D-ribonucleotide -> Nicotinate D-ribonucleoside + phosphate  (cytosol)
   Genes: g.545.peg.1584

Genes: g.545.peg.1608, g.545.peg.198, g.545.peg.290, g.545.peg.1294, g.545.peg.1584, g.545.peg.1090, g.545.peg.1337